PYRUVATE METABOLISM in an organism or community that the file does not name
Subsystem of AUG25_reduced_model_CF_WT_P4_Bio142 (LewisLabUCSD/iCHO3K), a genome-scale metabolic model of an organism or community that the file does not name. It holds 21 reactions and 32 genes.

reaction | equation | compartment | EC | gene rule | PMID
GLYOXm: hydroxyacylglutathione hydrolase, mitochondrial | h2o + (r)-s-lactoylglutathionate(1-) => H+ + reduced glutathione + (r)-lactate | mitochondrion | 3.1.2.6 | Hagh | -
LCADim: lactaldehyde dehydrogenase, mitochondrial | h2o + NAD+ + (s)-lactaldehyde => 2 H+ + NADH + (s)-lactate | mitochondrion | - | Aldh6a1 or Aldh5a1 or Aldh4a1 or Aldh18a1 or Aldh2 or Aldh1b1 | -
ME2: malic enzyme (NADP) | NADP+ + (s)-malate(2-) => co2 + NADPH + pyruvate | cytosol | 1.1.1.40 | Me1 | -
MGSA2: methyglyoxylate synthase 2 (from g3p) | glyceraldehyde 3-phosphate => phosphate + methylglyoxal | cytosol | - | - | -
ALR2: aldose reductase (methylglyoxal) | H+ + NADPH + methylglyoxal => NADP+ + acetol cytosol | cytosol | 1.1.1, 1.1.1.- | LOC100751755 or Akr1b1 or Akr1a1 | -
ALR3: aldose reductase (acetol) | H+ + NADPH + acetol cytosol => NADP+ + (s)-propane-1,2-diol | cytosol | - | LOC100751755 or Akr1b1 or Akr1a1 | -
ALCD21_L: alcohol dehydrogenase (L-1,2-propanediol) | NAD+ + (s)-propane-1,2-diol => H+ + NADH + (s)-lactaldehyde | cytosol | - | LOC100767633 or LOC100756617 or LOC100760081 or LOC100767061 or Adh7 or Adh5 or Adhfe1 or LOC100773005 | -
ALCD22_L: alcohol dehydrogenase (L-lactaldehyde) | NAD+ + (s)-lactaldehyde => H+ + NADH + methylglyoxal | cytosol | 1.1.1.21, 1.1.1.6, 1.1.1.78 | LOC100767633 or LOC100756617 or LOC100760081 or LOC100767061 or Adh7 or Adh5 or Adhfe1 or LOC100773005 | -
HMR_8501: Glyoxylate Reductase (NADP+) | H+ + NADPH + methylglyoxal => NADP+ + (r)-lactaldehyde | cytosol | - | Grhpr | -
ALCD22_D: alcohol dehydrogenase (D-lactaldehyde) | NAD+ + (r)-lactaldehyde => H+ + NADH + methylglyoxal | cytosol | - | LOC100767633 or LOC100756617 or LOC100760081 or LOC100767061 or Adh7 or Adh5 or Adhfe1 or LOC100773005 | -
LALDD: D-lactaldehyde dehydrogenase | NADP+ + (r)-lactaldehyde <=> H+ + NADPH + methylglyoxal | cytosol | - | Grhpr | -
LALDO2x: D-Lactaldehyde:NAD+ 1-oxidoreductase | H+ + NADH + methylglyoxal => NAD+ + (r)-lactaldehyde | cytosol | 1.1.1.78, 1.1.1.79 | Akr1b1 | -
LALDO: D-Lactaldehyde:NAD+ oxidoreductase (glutathione-formylating) | NAD+ + reduced glutathione + (r)-lactaldehyde <=> H+ + NADH + (r)-s-lactoylglutathionate(1-) | cytosol | - | Adh5 | -
GLYOX: hydroxyacylglutathione hydrolase | h2o + (r)-s-lactoylglutathionate(1-) => H+ + reduced glutathione + (r)-lactate | cytosol | 3.1.2.6 | Hagh | -
LCADi_D: lactaldehyde dehydrogenase | h2o + NAD+ + (r)-lactaldehyde => 2 H+ + NADH + (r)-lactate | cytosol | 1.2.1.23, 1.2.1.3 | LOC100756470 or Aldh1a3 or LOC100755596 or LOC100757658 or LOC100757371 or Aldh7a1 or Aldh9a1 or Aldh3b2 or Aldh1a2 | -
PPDOx: Propane-1,2-diol:NAD+ 1-oxidoreductase | H+ + NADH + (r)-lactaldehyde => NAD+ + (r)-propane-1,2-diol | cytosol | - | Akr1b1 | -
ALCD21_D: alcohol dehydrogenase (D-1,2-propanediol) | NAD+ + (r)-propane-1,2-diol => H+ + NADH + (r)-lactaldehyde | cytosol | 1.1.1.77 | LOC100767633 or LOC100756617 or LOC100760081 or LOC100767061 or Adh7 or Adh5 or Adhfe1 or LOC100773005 | -
PPDOy: Propane-1,2-diol:NADP+ 1-oxidoreductase | H+ + NADPH + (r)-lactaldehyde => NADP+ + (r)-propane-1,2-diol | cytosol | 1.1.1 | Akr1a1 or LOC100757262 or Akr1b8 or Akr1b1 | -
HMR_3855: Propane-1, 2-Diol:NAD+ 1-Oxidoreductase | H+ + NADPH + (s)-lactaldehyde => NADP+ + (r)-propane-1,2-diol | cytosol | - | Akr1b1 or Akr1b8 | -
LCADi: lactaldehyde dehydrogenase | h2o + NAD+ + (s)-lactaldehyde => 2 H+ + NADH + (s)-lactate | cytosol | 1.2.1.22 | LOC100756470 or Aldh1a3 or LOC100755596 or LOC100757658 or LOC100757371 or Aldh7a1 or Aldh9a1 or Aldh3b2 or Aldh1a2 | -
PCm: pyruvate carboxylase | pyruvate + atp c10h12n5o13p3 + bicarbonate => H+ + oxaloacetate + adp c10h12n5o10p2 + phosphate | mitochondrion | 6.4.1.1 | Pc | -

Genes: LOC100767633, LOC100756617, LOC100760081, LOC100767061, Adh7, Adh5, Adhfe1, LOC100773005, LOC100751755, Akr1b1, Akr1a1, Hagh, Akr1b8, Grhpr, LOC100756470, Aldh1a3, LOC100755596, LOC100757658, LOC100757371, Aldh7a1, Aldh9a1, Aldh3b2, Aldh1a2, Aldh6a1, Aldh5a1, Aldh4a1, Aldh18a1, Aldh2, Aldh1b1, Me1, Pc, LOC100757262